AGORA2 Neisseria sicca ATCC 29256: Drug metabolism
Organism: Neisseria sicca ATCC 29256
4 reactions and 4 genes.
Reactions are grouped by the subsystem they have in other AGORA2 strains.

- Chloramphenicol + H+ + NADPH <=> H2O + NADP+ + Nitrosochloramphenicol in the cytoplasm. Chloramphenicol Microbiota nitroreduction, encoded by 547045.3.2041.peg or 547045.3.2199.peg or 547045.3.2419.peg or 547045.3.470.peg.
- Clonazepam + 3 H+ + 3 NADPH <=> 7-Aminoclonazepam + 2 H2O + 3 NADP+ in the cytoplasm. Clonazepam Microbiota nitroreduction, encoded by 547045.3.2041.peg or 547045.3.2199.peg or 547045.3.2419.peg or 547045.3.470.peg.
- 3 H+ + 3 NADPH + Nitrazepam, Benzalin, Neozepam <=> 7-Amino Nitrozepam + 2 H2O + 3 NADP+ in the cytoplasm. Nitrazepam Microbiota nitroreduction, encoded by 547045.3.2041.peg or 547045.3.2199.peg or 547045.3.2419.peg or 547045.3.470.peg.
- 2 H+ [periplasm] + NADH [cytoplasm] + NADP+ [cytoplasm] => 2 H+ [cytoplasm] + NAD+ [cytoplasm] + NADPH [cytoplasm]. NAD(P) transhydrogenase, periplasmatic (EC 1.6.1.1), no gene assigned.